Inositol phosphate metabolism in an organism or community that the file does not name
Subsystem of SRR9274648.asm1 (Gibbons-Lab/2021_microbiome_course_data), a genome-scale metabolic model of an organism or community that the file does not name. It holds 3 reactions and 2 genes.
The model file names no subsystems; reactions are grouped by the subsystem or pathway that their identifiers have in BiGG, VMH, KEGG or MetaCyc, so a group may be only a fragment of its pathway.

1. Myo Inositol 1 phosphate synthase (MI1PS), EC 5.5.1.4
   D-Glucose 6-phosphate -> 1D-myo-Inositol 1-phosphate  (cytosol)
   Genes: k141_11_8

2. 1D-myo-inositol-3-phosphate lyase (isomerizing) (MI3PS), EC 5.5.1.4
   D-Glucose 6-phosphate <-> 1D-myo-Inositol 3-phosphate  (cytosol)
   Genes: k141_11_8

3. 1D-myo-Inositol 3-phosphate phosphohydrolase (MI3PP), EC 3.1.3.25
   H2O + 1D-myo-Inositol 3-phosphate -> Myo-Inositol + Phosphate  (cytosol)
   Genes: k141_14_7